# Thiamine metabolism - Planococcus sp. PAMC 21323
KEGG pathway pln00730
Organism: Planococcus sp. PAMC 21323 (Prokaryotes > Bacteria > Bacilli > Planococcus)
The steps and any description are KEGG's general ones. This genome's genes are matched to them by orthology.
Class: Metabolism > Metabolism of cofactors and vitamins

Thiamine salvage pathway, HMP/HET => TMP (module M00899, complete in this genome):
(1) 5-(2-Hydroxyethyl)-4-methylthiazole => 4-Methyl-5-(2-phosphooxyethyl)thiazole. ATP + 5-(2-Hydroxyethyl)-4-methylthiazole <=> ADP + 4-Methyl-5-(2-phosphooxyethyl)thiazole (R04448, EC 2.7.1.50). Catalysed by hydroxyethylthiazole kinase: Plano_2745.
(2) New starting compound: 4-Amino-5-hydroxymethyl-2-methylpyrimidine => 4-Amino-2-methyl-5-(phosphooxymethyl)pyrimidine. ATP + 4-Amino-5-hydroxymethyl-2-methylpyrimidine <=> ADP + 4-Amino-2-methyl-5-(phosphooxymethyl)pyrimidine (R03471, EC 2.7.1.49). Catalysed by hydroxymethylpyrimidine/phosphomethylpyrimidine kinase: Plano_2744.
(3) 4-Amino-2-methyl-5-(phosphooxymethyl)pyrimidine => 4-Amino-5-hydroxymethyl-2-methylpyrimidine diphosphate. ATP + 4-Amino-2-methyl-5-(phosphooxymethyl)pyrimidine <=> ADP + 4-Amino-5-hydroxymethyl-2-methylpyrimidine diphosphate (R04509, EC 2.7.4.7). Catalysed by hydroxymethylpyrimidine/phosphomethylpyrimidine kinase: Plano_2744.
(4) 4-Amino-5-hydroxymethyl-2-methylpyrimidine diphosphate + 4-Methyl-5-(2-phosphooxyethyl)thiazole => Thiamin monophosphate. 4-Amino-5-hydroxymethyl-2-methylpyrimidine diphosphate + 4-Methyl-5-(2-phosphooxyethyl)thiazole <=> Diphosphate + Thiamin monophosphate (R03223, EC 2.5.1.3). Catalysed by thiamine-phosphate pyrophosphorylase: Plano_2743.

Further reactions:
  Adenylyl-[sulfur-carrier protein] => Thiocarboxy-[sulfur-carrier protein]. [Enzyme]-S-sulfanylcysteine + Adenylyl-[sulfur-carrier protein] + Reduced acceptor <=> AMP + Thiocarboxy-[sulfur-carrier protein] + [Enzyme]-cysteine + Acceptor (R07461, EC 2.8.1.4). Catalysed by tRNA uracil 4-sulfurtransferase: Plano_1079.
  4-Amino-5-hydroxymethyl-2-methylpyrimidine diphosphate + 2-(2-Carboxy-4-methylthiazol-5-yl)ethyl phosphate => Thiamin monophosphate. 4-Amino-5-hydroxymethyl-2-methylpyrimidine diphosphate + 2-(2-Carboxy-4-methylthiazol-5-yl)ethyl phosphate <=> Thiamin monophosphate + Diphosphate + CO2 (R10712, EC 2.5.1.3). Catalysed by thiamine-phosphate pyrophosphorylase: Plano_2743.
  Thiamin monophosphate => Thiamine. Thiamin monophosphate + H2O <=> Thiamine + Orthophosphate (R02135, EC 3.1.3.1, 3.1.3.100). Catalysed by alkaline phosphatase: Plano_2950; ribosome biogenesis GTPase / thiamine phosphate phosphatase: Plano_0832, Plano_1933.
  Thiamine => Thiamin diphosphate. ATP + Thiamine <=> AMP + Thiamin diphosphate (R00619, EC 2.7.6.2). Catalysed by thiamine pyrophosphokinase: Plano_1931.
  Thiamin diphosphate => Thiamin monophosphate. Thiamin diphosphate + H2O <=> Thiamin monophosphate + Orthophosphate (R00615, EC 3.6.1.-). Catalysed by ribosome biogenesis GTPase / thiamine phosphate phosphatase: Plano_0832, Plano_1933.
  Thiamin diphosphate => Thiamin triphosphate. Thiamin diphosphate + ADP <=> Thiamin triphosphate + AMP (R11319, EC 2.7.4.3). Catalysed by adenylate kinase: Plano_0061.
  Thiamine => 4-Amino-5-hydroxymethyl-2-methylpyrimidine + 5-(2-Hydroxyethyl)-4-methylthiazole. Thiamine + H2O <=> 4-Amino-5-hydroxymethyl-2-methylpyrimidine + 5-(2-Hydroxyethyl)-4-methylthiazole + H+ (R02133, EC 3.5.99.2). Catalysed by thiaminase (transcriptional activator TenA): Plano_2746.
  4-Amino-5-aminomethyl-2-methylpyrimidine => 4-Amino-5-hydroxymethyl-2-methylpyrimidine. 4-Amino-5-aminomethyl-2-methylpyrimidine + H2O <=> 4-Amino-5-hydroxymethyl-2-methylpyrimidine + Ammonia (R09993, EC 3.5.99.2). Catalysed by thiaminase (transcriptional activator TenA): Plano_2746.
  D-Glyceraldehyde 3-phosphate + Pyruvate => 1-Deoxy-D-xylulose 5-phosphate. Pyruvate + D-Glyceraldehyde 3-phosphate <=> 1-Deoxy-D-xylulose 5-phosphate + CO2 (R05636, EC 2.2.1.7). Catalysed by 1-deoxy-D-xylulose-5-phosphate synthase: Plano_1354.
  [Enzyme]-cysteine + L-Cysteine => [Enzyme]-S-sulfanylcysteine. [Enzyme]-cysteine + L-Cysteine <=> [Enzyme]-S-sulfanylcysteine + L-Alanine (R07460, EC 2.8.1.7). Catalysed by cysteine desulfurase: Plano_2237, Plano_1233, Plano_1078.

Modules complete in this genome:
  Thiamine salvage pathway, HMP/HET => TMP (M00899)
